One subsystem of Pseudomonas_E_sp__S3_bc03__testmultiplegenomes_RAST_fbamodel_SEED_model (TheMEMOLab/SalmonMicrobialGenomeAtlas_SMGA), a genome-scale metabolic model of an organism or community that the file does not name: 14 reactions and 22 genes.
The model file names no subsystems; reactions are grouped by the subsystem or pathway that their identifiers have in BiGG, VMH, KEGG or MetaCyc, so a group may be only a fragment of its pathway.

- Isocitrate => Succinate + Glyoxalate in the cytosol_0. isocitrate glyoxylate lyase succinate forming (EC 4.1.3.1), encoded by Pseudomonas_E_sp._S3_bc03__testmultiplegenomes.RAST.CDS.5251.
- NADPH + Glyoxalate + H+ => NADP + Glycolate in the cytosol_0. Glycolate:NADP+ oxidoreductase (EC 1.1.1.26, 1.1.1.79), encoded by Pseudomonas_E_sp._S3_bc03__testmultiplegenomes.RAST.CDS.1734 or Pseudomonas_E_sp._S3_bc03__testmultiplegenomes.RAST.CDS.1734.
- O2 + Glycolate => H2O2 + Glyoxalate in the cytosol_0. Glycolate oxygen 2 oxidoreductase (EC 1.1.3.15), encoded by Pseudomonas_E_sp._S3_bc03__testmultiplegenomes.RAST.CDS.472.
- NADH + Glyoxalate + H+ => NAD + Glycolate in the cytosol_0. Glycolate:NAD+ oxidoreductase (EC 1.1.1.26, 1.1.1.29, 1.1.99.14), encoded by Pseudomonas_E_sp._S3_bc03__testmultiplegenomes.RAST.CDS.1734.
- 2 Glyoxalate + H+ => CO2 + Tartronate semialdehyde in the cytosol_0. glyoxylate carboxy lyase dimerizing tartronate semialdehyde forming (EC 4.1.1.47), encoded by Pseudomonas_E_sp._S3_bc03__testmultiplegenomes.RAST.CDS.1042.
- NAD + Glycerate <=> NADH + H+ + Tartronate semialdehyde in the cytosol_0. Glycerate NAD plus oxidoreductase (EC 1.1.1.60), encoded by Pseudomonas_E_sp._S3_bc03__testmultiplegenomes.RAST.CDS.1044.
- Hydroxypyruvate <=> Tartronate semialdehyde in the cytosol_0. hydroxypyruvate aldose ketose isomerase (EC 5.3.1.22), encoded by Pseudomonas_E_sp._S3_bc03__testmultiplegenomes.RAST.CDS.1043.
- NADP + Glycerate <=> NADPH + H+ + Tartronate semialdehyde in the cytosol_0. Glycerate NADP plus oxidoreductase (EC 1.1.1.60), encoded by Pseudomonas_E_sp._S3_bc03__testmultiplegenomes.RAST.CDS.1044.
- 4-Hydroxy-2-oxoglutarate <=> Pyruvate + Glyoxalate in the cytosol_0. 4 hydroxy 2 oxoglutarate glyoxylate lyase pyruvate forming (EC 4.1.3.16, 4.1.3.42), encoded by Pseudomonas_E_sp._S3_bc03__testmultiplegenomes.RAST.CDS.4247 and Pseudomonas_E_sp._S3_bc03__testmultiplegenomes.RAST.CDS.4247.
- 2 H2O + O2 => 2 H2O2 in the cytosol_0. hydrogen-peroxide:hydrogen-peroxide oxidoreductase (EC 1.11.1.21, 1.11.1.6), encoded by Pseudomonas_E_sp._S3_bc03__testmultiplegenomes.RAST.CDS.5485 or Pseudomonas_E_sp._S3_bc03__testmultiplegenomes.RAST.CDS.3474 or Pseudomonas_E_sp._S3_bc03__testmultiplegenomes.RAST.CDS.2636.
- H2O + 10-Formyltetrahydrofolate => Formate + H+ + Tetrahydrofolate in the cytosol_0. 10-Formyltetrahydrofolate amidohydrolase (EC 3.5.1.10), encoded by Pseudomonas_E_sp._S3_bc03__testmultiplegenomes.RAST.CDS.4168 or Pseudomonas_E_sp._S3_bc03__testmultiplegenomes.RAST.CDS.3302.
- NAD + Formate => NADH + CO2 in the cytosol_0. Formate:NAD+ oxidoreductase (EC 1.17.1.9, 1.2.1.2), encoded by Pseudomonas_E_sp._S3_bc03__testmultiplegenomes.RAST.CDS.5815 or (Pseudomonas_E_sp._S3_bc03__testmultiplegenomes.RAST.CDS.5812 or Pseudomonas_E_sp._S3_bc03__testmultiplegenomes.RAST.CDS.5813) or Pseudomonas_E_sp._S3_bc03__testmultiplegenomes.RAST.CDS.2429 or Pseudomonas_E_sp._S3_bc03__testmultiplegenomes.RAST.CDS.5814.
- 2-Oxoglutarate + L-Glutamine + 2 H+ + 2 Reducedferredoxin => 2 L-Glutamate + 2 Oxidizedferredoxin in the cytosol_0. L-Glutamate:ferredoxin oxidoreductase (transaminating) (EC 1.4.7.1), encoded by Pseudomonas_E_sp._S3_bc03__testmultiplegenomes.RAST.CDS.4046.
- H2O + 2-Phosphoglycolate => Phosphate + Glycolate in the cytosol_0. 2-Phosphoglycolate phosphohydrolase (EC 3.1.3.18), encoded by (Pseudomonas_E_sp._S3_bc03__testmultiplegenomes.RAST.CDS.3408 or Pseudomonas_E_sp._S3_bc03__testmultiplegenomes.RAST.CDS.2607) or Pseudomonas_E_sp._S3_bc03__testmultiplegenomes.RAST.CDS.4671 or Pseudomonas_E_sp._S3_bc03__testmultiplegenomes.RAST.CDS.4671 or Pseudomonas_E_sp._S3_bc03__testmultiplegenomes.RAST.CDS.4574.

Subsystem: Glyoxylate and dicarboxylate metabolism